A KEGG organism pathway
Organism: Mannheimia haemolytica M42548 (Prokaryotes > Bacteria > other Gammaproteobacteria > Mannheimia)
The steps and any description are KEGG's general ones. This genome's genes are matched to them by orthology.

Reaction sequence 1 (genes listed for only part of it):
Step 1: GTP => 2,5-Diamino-6-(5-phospho-D-ribosylamino)pyrimidin-4(3H)-one. GTP + 4 H2O <=> Formate + 2,5-Diamino-6-(5-phospho-D-ribosylamino)pyrimidin-4(3H)-one + 2 Orthophosphate (R00425, EC 3.5.4.25). Catalysed by 3,4-dihydroxy 2-butanone 4-phosphate synthase / GTP cyclohydrolase II: ribBA (MHH_c14150).
Step 2: 2,5-Diamino-6-(5-phospho-D-ribosylamino)pyrimidin-4(3H)-one => 5-Amino-6-(5'-phosphoribosylamino)uracil. 2,5-Diamino-6-(5-phospho-D-ribosylamino)pyrimidin-4(3H)-one + H2O <=> 5-Amino-6-(5'-phosphoribosylamino)uracil + Ammonia (R03459, EC 3.5.4.26). Catalysed by diaminohydroxyphosphoribosylaminopyrimidine deaminase / 5-amino-6-(5-phosphoribosylamino)uracil reductase: ribD (MHH_c14130).
Step 3: 5-Amino-6-(5'-phosphoribosylamino)uracil => 5-Amino-6-(5'-phospho-D-ribitylamino)uracil. 5-Amino-6-(5'-phospho-D-ribitylamino)uracil + NADP+ <=> 5-Amino-6-(5'-phosphoribosylamino)uracil + NADPH + H+ (R03458, EC 1.1.1.193). Catalysed by diaminohydroxyphosphoribosylaminopyrimidine deaminase / 5-amino-6-(5-phosphoribosylamino)uracil reductase: ribD.
Step 4: 5-Amino-6-(5'-phospho-D-ribitylamino)uracil => 5-Amino-6-(1-D-ribitylamino)uracil. Reaction R07280. No gene is listed for this step.
Step 5: New starting compound: D-Ribulose 5-phosphate => L-3,4-Dihydroxybutan-2-one 4-phosphate. D-Ribulose 5-phosphate <=> L-3,4-Dihydroxybutan-2-one 4-phosphate + Formate (R07281, EC 4.1.99.12). Catalysed by 3,4-dihydroxy 2-butanone 4-phosphate synthase / GTP cyclohydrolase II: ribBA.
Step 6: 5-Amino-6-(1-D-ribitylamino)uracil + L-3,4-Dihydroxybutan-2-one 4-phosphate => 6,7-Dimethyl-8-(D-ribityl)lumazine. 5-Amino-6-(1-D-ribitylamino)uracil + L-3,4-Dihydroxybutan-2-one 4-phosphate <=> 6,7-Dimethyl-8-(D-ribityl)lumazine + 2 H2O + Orthophosphate (R04457, EC 2.5.1.78). Catalysed by 6,7-dimethyl-8-ribityllumazine synthase: ribH (MHH_c14160).
Step 7: 6,7-Dimethyl-8-(D-ribityl)lumazine => Riboflavin. 2 6,7-Dimethyl-8-(D-ribityl)lumazine <=> Riboflavin + 5-Amino-6-(1-D-ribitylamino)uracil (R00066, EC 2.5.1.9). Catalysed by riboflavin synthase: ribE (MHH_c14140).
Step 8: Riboflavin => FMN. ATP + Riboflavin <=> ADP + FMN (R00549, EC 2.7.1.26). Catalysed by riboflavin kinase / FMN adenylyltransferase: ribF (MHH_c10030).
Step 9: FMN => FAD. ATP + FMN <=> Diphosphate + FAD (R00161, EC 2.7.7.2). Catalysed by riboflavin kinase / FMN adenylyltransferase: ribF.

Further reactions:
FMN => Riboflavin. FMN + H2O <=> Riboflavin + Orthophosphate (R00548, EC 3.1.3.2). Catalysed by acid phosphatase (class B): MHH_c05220.
FMN => Reduced FMN. Reduced FMN + NAD+ <=> FMN + NADH + H+ (R05705, EC 1.5.1.36). Catalysed by flavin reductase (NADH): hpaC (MHH_c28120).
Dimethylallyl phosphate + Reduced FMN => Prenylated FMNH2. Dimethylallyl phosphate + Reduced FMN <=> Prenylated FMNH2 + Orthophosphate (R11225, EC 2.5.1.129). Catalysed by flavin prenyltransferase: ubiX (MHH_c21480).
Riboflavin => Reduced riboflavin. Reduced riboflavin + NAD+ <=> Riboflavin + NADH + H+ (R09750, EC 1.5.1.36). Catalysed by flavin reductase (NADH): hpaC.
FAD => FADH2. FADH2 + NAD+ <=> FAD + NADH + H+ (R09748, EC 1.5.1.36). Catalysed by flavin reductase (NADH): hpaC.
Dimethylallyl diphosphate => Dimethylallyl phosphate. Dimethylallyl diphosphate + H2O <=> Dimethylallyl phosphate + Orthophosphate (R12896, EC 3.6.1.-). Catalysed by ADP-ribose diphosphatase: nudF (MHH_c09040); phosphatase NudJ: nudJ (MHH_c13330).
Prenol => Dimethylallyl phosphate. Prenol + ATP <=> Dimethylallyl phosphate + ADP (R12897, EC 2.7.1.-). Catalysed by hydroxyethylthiazole kinase: thiM (MHH_c11050).

Name of this pathway: Riboflavin metabolism - Mannheimia haemolytica M42548
KEGG pathway mhx00740
Class: Metabolism > Metabolism of cofactors and vitamins
